Organism: Saccharomyces cerevisiae
Category: Metabolite Pathway / Metabolic

Summary:
The biosynthesis of cardiolipin (CL) begins in the endoplasmic reticulum. Glycerone phosphate interacts with an NADPH resulting in the release of NADP and glycerol 3-phosphate. Glycerol 3-phosphate reacts with glycerol-3-phosphate O-acyltransferase resulting in the release of 1-acyl-sn-glycerol 3-phosphate (lysophosphatidic acid or LysoPA). The resulting compound reacts with an acyl-CoA via lysophosphatidate acyltransferase, resulting in the release of a phosphatidic acid (PA or 1,2-diacyl-sn-glycerol 3-phosphate). Phosphatidic acid is transported to the mitochondrial outer membrane. Once in, it gets transported into the mitochondrial inner membrane. The phosphatidic acid reacts with cytidine triphosphate through a phosphatidate cytidyltransferase resulting in the release of a CDP-diacylglycerol (CDP-DG). The resulting compound reacts with a glycerol 3-phosphate through a CDP-diacylglycerol-glycerol-3-phosphate 3-phosphatidyltransferase resulting in the release of cytidine monophosphate and phosphatidylglycerophosphate (PGP). PGP reacts with phosphatidylglycerophosphatase GEP4 resulting in the release of phosphatidylglycerol (PG). PG reacts with a CDP-DG through a cardiolipin synthase resulting in the release of CL and cytidine monophosphate. Cardiolipin remodelling begins with the removal of an acyl chain to form 1-monolysocardiolipin (1-MLCL) via the lipase Cld1p. This is followed by the enzyme Taz1p transferring an acyl chain from a phospholipid (e.g. phosphatidylcholine) to reform cardiolipin.

Reactions:
1. Hydrogen Ion + Glycerone phosphate + NADPH => NADP + Glycerol 3-phosphate
2. (2E)-Hexadecenoyl-CoA + Glycerol 3-phosphate => Coenzyme A + 1-palmitoylglycerol 3-phosphate; enzyme: Glycerol-3-phosphate O-acyltransferase (GPT2, SCT1)
3. Palmityl-CoA + 1-palmitoylglycerol 3-phosphate => Coenzyme A + PA(15:0/15:0); enzyme: oleoyl-CoA: lysophosphatidate acyltransferase (LOA1, ALE1, TGL4, SLC1, TGL5)
4. Transport: PA(15:0/15:0) [Mitochondrial Outer Membrane] => PA(15:0/15:0) [Inner Membrane]; transporter: Ups1/Mdm35p heterodimer (UPS1, MDM35)
5. Transport: PA(15:0/15:0) [Endoplasmic Reticulum] => PA(15:0/15:0) [Mitochondrial Outer Membrane]; transporter: ERMES COMPLEX (MMM1, MDM12, MDM10, MDM34)
6. Cytidine triphosphate + Hydrogen Ion + PA(15:0/15:0) => CDP-DG(15:0/15:0) + Pyrophosphate; enzyme: Phosphatidate cytidylyltransferase (CDS1, TAM41); EC 2.7.7.41
7. CDP-DG(15:0/15:0) + Glycerol 3-phosphate => Cytidine monophosphate + PGP(15:0/15:0) + Hydrogen Ion; enzyme: CDP-diacylglycerol--glycerol-3-phosphate 3-phosphatidyltransferase (PGS1); EC 2.7.8.5
8. Water + PGP(15:0/15:0) => PG(15:0/15:0) + Phosphate; enzyme: Phosphatidylglycerophosphatase GEP4, mitochondrial (GEP4); EC 3.1.3.27
9. PG(15:0/15:0) + CDP-DG(18:0/20:1(13Z)) => Cytidine monophosphate + CL(15:0/15:0/18:0/20:1(13Z)) + Hydrogen Ion; enzyme: Cardiolipin synthase (CMP-forming) (CRD1); EC 2.7.8.41
10. CL(15:0/15:0/18:0/20:1(13Z)) => CL(15:0/15:0/18:0/20:1(13Z)) (the change is not specified)
11. CL(15:0/15:0/18:0/20:1(13Z)) => 1-MLCL(0:0/15:0/15:0/18:0); enzyme: lipase Cldp1 (CENPK1137D_3078)
12. 1-MLCL(0:0/15:0/15:0/18:0) => 2-MLCL(15:0/15:0/18:0/0:0)
13. 2-MLCL(15:0/15:0/18:0/0:0) => 2-MLCL(15:0/15:0/18:0/0:0) (the change is not specified)
14. 2-MLCL(15:0/15:0/18:0/0:0) => CL(15:0/15:0/18:0/20:1(13Z)); enzyme: transacylase Taz1p (CENPK1137D_1833)

Proteins:
Glycerol-3-phosphate O-acyltransferase 2 (GPT2, P36148); Glycerol-3-phosphate O-acyltransferase 1 (SCT1, P32784); acyl-CoA:lyso-phospholipid acyltransferase (ALE1, Q08548); Probable 1-acyl-sn-glycerol-3-phosphate acyltransferase (SLC1, P33333); Lipase 4 (TGL4, P36165); Lysophosphatidic acid:oleoyl-CoA acyltransferase 1 (LOA1, Q06508); Lipase 5 (TGL5, Q12043); CDP-diacylglycerol--glycerol-3-phosphate 3-phosphatidyltransferase (PGS1, P25578); Phosphatidate cytidylyltransferase, mitochondrial (TAM41, P53230); Phosphatidylglycerophosphatase GEP4, mitochondrial (GEP4, P38812); Protein UPS1, mitochondrial (UPS1, Q05776); Mitochondrial distribution and morphology protein 34 (MDM34, P53083); Phosphatidate cytidylyltransferase (CDS1, P38221); Mitochondrial distribution and morphology protein 35 (MDM35, O60200); Maintenance of mitochondrial morphology protein 1 (MMM1, P41800); Mitochondrial distribution and morphology protein 10 (MDM10, P18409); Mitochondrial distribution and morphology protein 12 (MDM12, Q92328); Cardiolipin synthase (CMP-forming) (CRD1, Q07560); lipase Cldp1 (CENPK1137D_3078, N1P9W4); transacylase Taz1p (CENPK1137D_1833, N1NWI7)

Metabolites:
(2E)-Hexadecenoyl-CoA; 1-MLCL(0:0/15:0/15:0/18:0); 1-palmitoylglycerol 3-phosphate; 2-MLCL(15:0/15:0/18:0/0:0); CDP-DG(15:0/15:0); CDP-DG(18:0/20:1(13Z)); CL(15:0/15:0/18:0/20:1(13Z)); Coenzyme A; Cytidine monophosphate; Cytidine triphosphate; Glycerol 3-phosphate; Glycerone phosphate; Hydrogen Ion; NADP; NADPH; PA(15:0/15:0); PG(15:0/15:0); PGP(15:0/15:0); Palmityl-CoA; Phosphate; Pyrophosphate; Water

References:
PMID 8196651, PMID 7961476, PMID 15210723, PMID 7476212, PMID 8789261, PMID 9169874, PMID 11544256, PMID 8196765, PMID 24374639, PMID 7608137, PMID 1332308, PMID 8972579, PMID 8203164

Pathway: Cardiolipin Biosynthesis CL(15:0/15:0/18:0/20:1(13Z)) (SMP0010595, PW011453)